Cardiolipin Biosynthesis CL(i-14:0/i-15:0/25:0/25:0) (PW598927)

Organism: Bos taurus
Category: Metabolic
Propagated by homology from PW449784

Summary
Cardiolipin (CL) is an important component of the inner mitochondrial membrane where it constitutes about 20% of the total lipid composition. It is essential for the optimal function of numerous enzymes that are involved in mitochondrial energy metabolism (Wikipedia). Cardiolipin biosynthesis occurs mainly in the mitochondria, but there also exists an alternative synthesis route for CDP-diacylglycerol that takes place in the endoplasmic reticulum. This second route may supplement this pathway. All membrane-localized enzymes are coloured dark green in the image. First, dihydroxyacetone phosphate (or glycerone phosphate) from glycolysis is used by the cytosolic enzyme glycerol-3-phosphate dehydrogenase [NAD(+)] to synthesize sn-glycerol 3-phosphate. Second, the mitochondrial outer membrane enzyme glycerol-3-phosphate acyltransferase esterifies an acyl-group to the sn-1 position of sn-glycerol 3-phosphate to form 1-acyl-sn-glycerol 3-phosphate (lysophosphatidic acid or LPA). Third, the enzyme 1-acyl-sn-glycerol-3-phosphate acyltransferase converts LPA into phosphatidic acid (PA or 1,2-diacyl-sn-glycerol 3-phosphate) by esterifying an acyl-group to the sn-2 position of the glycerol backbone. PA is then transferred to the inner mitochondrial membrane to continue cardiolipin synthesis. Fourth, magnesium-dependent phosphatidate cytidylyltransferase catalyzes the conversion of PA into CDP-diacylglycerol. Fifth, CDP-diacylglycerol--glycerol-3-phosphate 3-phosphatidyltransferase synthesizes phosphatidylglycerophosphate (PGP). Sixth, phosphatidylglycerophosphatase and protein-tyrosine phosphatase dephosphorylates PGP to form phosphatidylglycerol (PG). Last, cardiolipin synthase catalyzes the synthesis of cardiolipin by transferring a phosphatidyl group from a second CDP-diacylglycerol to PG. It requires a divalent metal cation cofactor.

Proteins
Glycerol-3-phosphate dehydrogenase [NAD(+)], cytoplasmic (GPD1, Q5EA88); Glycerol-3-phosphate dehydrogenase [NAD(+)], cytoplasmic (GPD1, Q2HJE6); Phosphatidate cytidylyltransferase 2 (CDS2, A0JNC1); CDP-diacylglycerol--glycerol-3-phosphate 3-phosphatidyltransferase, mitochondrial (PGS1, Q2KJ28); Glycerol-3-phosphate acyltransferase; 1-Acyl-sn-glycerol-3-phosphate acyltransferase epsilon; Phosphatidylglycerophosphatase and protein-tyrosine phosphatase 1; Cardiolipin synthase

Genes in the diagram
GPAM, AGPAT4, PTPMT1, CRLS1

Metabolites
CDP-DG(25:0/25:0); CDP-DG(i-14:0/i-15:0); Coenzyme A; Cytidine monophosphate; Cytidine triphosphate; Dihydroxyacetone phosphate; Glycerol 3-phosphate; Hydrogen Ion; Isopentadecanoyl-CoA; Isotetradecanoyl-CoA; LysoPA(i-14:0/0:0); NAD; NADH; PA(i-14:0/i-15:0); PG(16:0/16:0); PGP(i-14:0/i-15:0); Phosphate; Pyrophosphate; Water

Reactions among these elements
1. Dihydroxyacetone phosphate + NADH => Glycerol 3-phosphate + NAD; catalyst: Glycerol-3-phosphate dehydrogenase [NAD(+)], cytoplasmic (GPD1)
2. Isotetradecanoyl-CoA + Glycerol 3-phosphate => Coenzyme A + LysoPA(i-14:0/0:0); catalyst: Glycerol-3-phosphate acyltransferase
3. LysoPA(i-14:0/0:0) + Isopentadecanoyl-CoA => PA(i-14:0/i-15:0) + Coenzyme A; catalyst: 1-Acyl-sn-glycerol-3-phosphate acyltransferase epsilon
4. Cytidine triphosphate + PA(i-14:0/i-15:0) => Pyrophosphate + CDP-DG(i-14:0/i-15:0); catalyst: Phosphatidate cytidylyltransferase 2
5. CDP-DG(i-14:0/i-15:0) + Glycerol 3-phosphate => PGP(i-14:0/i-15:0) + Cytidine monophosphate; catalyst: CDP-diacylglycerol--glycerol-3-phosphate 3-phosphatidyltransferase, mitochondrial